Phenylalanine metabolism in Pseudomonas aeruginosa
Subsystem of Pseudomonas_aeruginosa_BLD18_SEED_model (liaochen1988/Source_code_for_Pseudomonas_Metabolomics_Paper), a genome-scale metabolic model of Pseudomonas aeruginosa. It holds 9 reactions and 21 genes.
The model file names no subsystems; reactions are grouped by the subsystem or pathway that their identifiers have in BiGG, VMH, KEGG or MetaCyc, so a group may be only a fragment of its pathway.

1. 2-phenylacetamide amidohydrolase, EC 3.5.1.4
   H2O + H+ + 2-Phenylacetamide <=> NH3 + PACT  (cytosol_0)
   Genes: fig|287.6643.peg.1732 or fig|287.6643.peg.1490 or fig|287.6643.peg.1261

2. Phenylacetaldehyde:NAD+ oxidoreductase, EC 1.2.1.39, 1.2.1.5
   H2O + NAD + alpha-Tolualdehyde <=> NADH + H+ + PACT  (cytosol_0)
   Genes: fig|287.6643.peg.962

3. acetaldehyde:NAD+ oxidoreductase (CoA-acetylating), EC 1.2.1.10
   NAD + CoA + Acetaldehyde <=> NADH + Acetyl-CoA + H+  (cytosol_0)
   Genes: fig|287.6643.peg.3630

4. L Phenylalanine tetrahydrobiopterin oxygen oxidoreductase 4 hydroxylating, EC 1.14.16.1
   O2 + L-Phenylalanine + Tetrahydrobiopterin => H2O + L-Tyrosine + Dihydrobiopterin  (cytosol_0)
   Genes: fig|287.6643.peg.4905

5. L phenylalanine carboxy lyase phenylethylamine forming, EC 4.1.1.28, 4.1.1.53
   L-Phenylalanine + H+ => CO2 + Phenethylamine  (cytosol_0)
   Genes: fig|287.6643.peg.1400

6. (S)-3-hydroxyacyl-CoA:NAD+ oxidoreductase, EC 1.1.1.157, 1.1.1.35
   NAD + 4 H+ + (3S)-3-Hydroxyadipyl-CoA <=> NADH + 3-Oxoadipyl-CoA  (cytosol_0)
   Genes: (unknown gene and (fig|287.6643.peg.4114 or fig|287.6643.peg.2981 or fig|287.6643.peg.4000 or fig|287.6643.peg.6195 or fig|287.6643.peg.2141)) or (fig|287.6643.peg.6195 or fig|287.6643.peg.2141 or fig|287.6643.peg.4114 or fig|287.6643.peg.4000 or fig|287.6643.peg.2981)

7. L phenylalanine ammonia lyase trans cinnamate forming, EC 4.3.1.24, 4.3.1.25, 4.3.1.5
   L-Phenylalanine <=> NH3 + (E)-Cinnamate  (cytosol_0)
   Genes: fig|287.6643.peg.6030 or fig|287.6643.peg.6025

8. L-Phenylalanine:2-oxoglutarate aminotransferase, EC 2.6.1.1, 2.6.1.5, 2.6.1.57
   2-Oxoglutarate + L-Phenylalanine <=> L-Glutamate + Phenylpyruvate  (cytosol_0)
   Genes: fig|287.6643.peg.1967 or (fig|287.6643.peg.1948 and fig|287.6643.peg.5328) or fig|287.6643.peg.3006 or (fig|287.6643.peg.1967 or fig|287.6643.peg.4907)

9. Phenylpyruvate:oxygen oxidoreductase (hydroxylating,decarboxylating), EC 1.13.11.27
   O2 + Phenylpyruvate => CO2 + 2-Hydroxyphenylacetate  (cytosol_0)
   Genes: (fig|287.6643.peg.266 or fig|287.6643.peg.4912) or (fig|287.6643.peg.266 or fig|287.6643.peg.4912)

Genes: fig|287.6643.peg.1732, fig|287.6643.peg.1490, fig|287.6643.peg.1261, fig|287.6643.peg.3630, fig|287.6643.peg.266, fig|287.6643.peg.4912, fig|287.6643.peg.4905, fig|287.6643.peg.1400, fig|287.6643.peg.4114, fig|287.6643.peg.2981, fig|287.6643.peg.4000, fig|287.6643.peg.6195, fig|287.6643.peg.2141, fig|287.6643.peg.962, fig|287.6643.peg.6030, fig|287.6643.peg.6025, fig|287.6643.peg.1967, fig|287.6643.peg.1948, fig|287.6643.peg.5328, fig|287.6643.peg.3006, fig|287.6643.peg.4907